One subsystem of No description (dengxiao01/model_contorl), a genome-scale metabolic model of Thermotoga maritima MSB8: 9 reactions and 9 genes.
The model file names no subsystems; reactions are grouped by the subsystem or pathway that their identifiers have in BiGG, VMH, KEGG or MetaCyc, so a group may be only a fragment of its pathway.

reaction | equation | compartment | EC | gene rule | PMID
mnxr100326 | NADH + H(+) + dihydroxyacetone <-> glycerol + NAD(+) | generic compartment 1 | 1.1.1.14, 1.1.1.6 | gldA;TM_0423 | -
mnxr100348 | H(+) + ADP + sn-glycerol 3-phosphate <-> ATP + glycerol | generic compartment 1 | 2.7.1.30 | glpK1;TM_0952 or glpK2;TM_1430 | -
mnxr100336 | H(+) + 3-hydroxypyruvate + NADPH <-> NADP(+) + (R)-glycerate | generic compartment 1 | 1.1.1.79, 1.1.1.81, 1.1.1.86 | TM_1401;THEMA_07310;Tmari_1408 | -
mnxr138624 | D-mannonate <-> 2-dehydro-3-deoxy-D-gluconate + H2O | generic compartment 1 | 4.2.1.8 | uxuA;TM_0069 | -
mnxr146101 | 2-deoxy-alpha-D-ribose 1-phosphate <-> 2-deoxy-D-ribose 5-phosphate | generic compartment 1 | 5.4.2.7 | deoB;TM_0167 | -
mnxr146751 | D-xylose <-> D-xylulose | generic compartment 1 | 5.3.1.5 | xylA;TM_1667 | -
mnxr151156 | D-glucose 6-phosphate + D-glucose + 2 H(+) <-> 6-phospho-beta-D-glucosyl-(1->4)-beta-D-glucose + H2O | generic compartment 1 | 3.2.1.86 | bglT;TM_1281 | -
mnxr188185 | D-glucuronate + H(+) <-> beta-D-fructuronic acid | generic compartment 1 | 5.3.1.12 | uxaC;TM_0064 | -
mnxr189820 | alpha-D-ribose 1-phosphate + 2 H(+) <-> alpha-D-ribose 5-phosphate | generic compartment 1 | 5.4.2.2, 5.4.2.7 | deoB;TM_0167 | -

Subsystem: Alternate Carbon Metabolism